One subsystem of AGORA2 Enterococcus faecium E2883, a genome-scale metabolic model of Enterococcus faecium E2883, version 2.01: 11 reactions and 14 genes.

reaction | equation | compartment | EC | gene rule | PMID
Meso-diaminopimelate D-dehydrogenase | meso-2,6-Diaminoheptanedioate + H2O + NADP+ <-> H+ + L-2-Amino-6-oxopimelate + NADPH + Ammonium | cytosol | 1.4.1.16 | 1138922.3.137.peg | -
dihydrofolate synthase | ATP + Dihydropteroate + L-glutamate -> ADP + 7,8-Dihydrofolate + H+ + phosphate | cytosol | 6.3.2.12 | 1138922.3.1767_11_19.peg | -
dihydrofolate reductase | 7,8-Dihydrofolate + NADP+ <-> Folate + NADPH | cytosol | 1.5.1.3 | OKK_RS17415 or OKK_RS12775 or OKK_RS12495 or OKK_RS09660 | -
Dihydrofolate Reductase | 7,8-Dihydrofolate + H+ + NADPH <-> NADP+ + 5,6,7,8-Tetrahydrofolate | cytosol | 1.5.1.3 | 1138922.3.1396_12.peg or 1138922.3.1456_12.peg or 1138922.3.2415_12.peg or 1138922.3.797_12.peg | -
TetrahydrofolateL-glutamate gamma-ligase (ADP-forming) | ATP + L-glutamate + 5,6,7,8-Tetrahydrofolate -> ADP + H+ + phosphate + Tetrahydrofolyl-[Glu](2) | cytosol | 6.3.2.17 | 1138922.3.1767_11_19.peg | -
Formate-Tetrahydrofolate Ligase | ATP + Formate + 5,6,7,8-Tetrahydrofolate -> 10-Formyltetrahydrofolate + ADP + phosphate | cytosol | 6.3.2.17 | OKK_RS10745 | -
Folylpolyglutamate Synthetase (10Fthf) | 10-Formyltetrahydrofolate + ATP + 4 L-glutamate -> 10-formyltetrahydrofolate-[Glu](5) + ADP + 3 H2O + H+ + phosphate | cytosol | 6.3.2.17 | OKK_RS14285 and OKK_RS14285 | -
Methenyltetrahydrofolate Cyclohydrolase | H2O + 5,10-Methenyltetrahydrofolate <-> 10-Formyltetrahydrofolate + H+ | cytosol | 3.5.4.9 | OKK_RS10745 or (OKK_RS07995 and OKK_RS07995) | -
5-Formethyltetrahydrofolate Cyclo-Ligase | 5-formyltetrahydrofolate(2-) + ATP -> ADP + 5,10-Methenyltetrahydrofolate + phosphate | cytosol | 6.3.3.2 | OKK_RS12470 | -
Methylenetetrahydrofolate Dehydrogenase (NADP) | 5,10-Methylenetetrahydrofolate + NADP+ <-> 5,10-Methenyltetrahydrofolate + NADPH | cytosol | 1.5.1.5 | OKK_RS07995 and OKK_RS07995 | -
methylenetetrahydrofolate reductase NADPH2 | 5-Methyltetrahydrofolate + NADP+ <-> 2 H+ + 5,10-Methylenetetrahydrofolate + NADPH | cytosol | 1.5.1.20 | - | -

Genes: 1138922.3.137.peg, OKK_RS17415, OKK_RS12775, OKK_RS12495, OKK_RS09660, 1138922.3.1396_12.peg, 1138922.3.1456_12.peg, 1138922.3.2415_12.peg, 1138922.3.797_12.peg, 1138922.3.1767_11_19.peg, OKK_RS14285, OKK_RS12470, OKK_RS10745, OKK_RS07995

Subsystem: Folate metabolism